2016_04_11_model (PriceLab/metnetsViz): Ribonucleotide Reduction
Organism: an organism or community that the file does not name
4 reactions and 1 gene.

1. Ribonucleotide reductase: ATP (rxn05232[c0]), EC 1.17.4.2
   trdrd + ATP -> trdox + H2O + dATP  (cytosol)
   Genes: mmp0227

2. Ribonucleotide reductase: UTP (rxn05236[c0]), EC 1.17.4.2
   trdrd + UTP -> trdox + H2O + dUTP  (cytosol)
   Genes: mmp0227

3. Ribonucleotide reductase: GTP (rxn05234[c0]), EC 1.17.4.2
   trdrd + GTP -> trdox + H2O + dGTP  (cytosol)
   Genes: mmp0227

4. Ribonucleotide reductase: CTP (rxn05235[c0]), EC 1.17.4.2
   trdrd + CTP -> trdox + H2O + dCTP  (cytosol)
   Genes: mmp0227